EMBL GEMs Lactobacillus antri DSM 16041: Glycolysis / Gluconeogenesis
Organism: Lactobacillus antri DSM 16041
21 reactions and 30 genes.
The model file names no subsystems; reactions are grouped by the subsystem or pathway that their identifiers have in BiGG, VMH, KEGG or MetaCyc, so a group may be only a fragment of its pathway.

- Ethanol + NADP+ <=> Acetaldehyde + H+ + NADPH in the cytosol. Alcohol dehydrogenase (ethanol, NADP) (EC 1.1.1.1, 1.1.1.184, 1.1.1.2), encoded by WP_007124043.1 or WP_007124381.1 or WP_007124971.1 or WP_040458923.1.
- D-Glycerate 2-phosphate <=> H2O + Phosphoenolpyruvate in the cytosol. Enolase (EC 4.2.1.11), encoded by WP_003714071.1.
- ADP + H+ + Phosphoenolpyruvate => ATP + Pyruvate in the cytosol. Pyruvate kinase (EC 2.7.1.40), encoded by WP_007123038.1.
- L-Lactate + NAD+ <=> H+ + NADH + Pyruvate in the cytosol. L-lactate dehydrogenase (EC 1.1.1.27), encoded by WP_007123003.1 or WP_007123692.1.
- CoA + NAD+ + Pyruvate => Acetyl-CoA + CO2 + NADH in the cytosol. Pyruvate dehydrogenase (EC 2.3.1.12), encoded by (WP_007122912.1 and WP_007122913.1 and WP_007122914.1) or (WP_007122912.1 and WP_007122913.1 and WP_007122914.1 and WP_040458602.1).
- ATP + H2O + Pyruvate => AMP + 2 H+ + Phosphoenolpyruvate + Phosphate in the cytosol. Phosphoenolpyruvate synthase (EC 2.7.9.2), encoded by WP_040458902.1.
- D-Fructose 1,6-bisphosphate <=> Dihydroxyacetone phosphate + Glyceraldehyde 3-phosphate in the cytosol. Fructose-bisphosphate aldolase (EC 4.1.2.13), encoded by WP_040458904.1.
- Dihydroxyacetone phosphate <=> Glyceraldehyde 3-phosphate in the cytosol. Triose-phosphate isomerase (EC 5.3.1.1), encoded by WP_007123197.1 or WP_007124324.1 or WP_007124330.1 or WP_040458906.1.
- D-Fructose 6-phosphate <=> Dihydroxyacetone + Glyceraldehyde 3-phosphate in the cytosol. Fructose 6-phosphate aldolase (EC 4.1.2), no gene assigned.
- Glyceraldehyde 3-phosphate + NAD+ + Phosphate <=> 3-Phospho-D-glyceroyl phosphate + H+ + NADH in the cytosol. Glyceraldehyde-3-phosphate dehydrogenase (EC 1.2.1.59), encoded by WP_003714064.1.
- 3-Phospho-D-glycerate + ATP <=> 3-Phospho-D-glyceroyl phosphate + ADP in the cytosol. Phosphoglycerate kinase (EC 2.7.2.3), encoded by WP_007124330.1.
- D-Fructose 1,6-bisphosphate + H2O => D-Fructose 6-phosphate + Phosphate in the cytosol. Fructose-bisphosphatase (EC 3.1.3.11), no gene assigned.
- Beta D glucose 6 phosphate <=> D-Fructose 6-phosphate in the cytosol. Glucose 6 phosphate isomerase (EC 5.3.1.9), no gene assigned.
- D-Glucose 6-phosphate <=> D-Fructose 6-phosphate in the cytosol. Glucose-6-phosphate isomerase (EC 5.3.1.9), encoded by WP_007123569.1.
- NAD+ + Dihydrolipolprotein => H+ + NADH + Lipoylprotein in the cytosol. Glycine-cleavage complex (EC 1.8.1.4), encoded by WP_007122914.1 or WP_007124394.1.
- D-Glycerate 2-phosphate <=> 3-Phospho-D-glycerate in the cytosol. Phosphoglycerate mutase (EC 5.4.2.12), encoded by WP_003712894.1 or WP_007122894.1 or WP_007123258.1 or WP_007124326.1.
- D-Glucose 6-phosphate + H2O => D-Glucose + Phosphate in the cytosol. Glucose-6-phosphate phosphatase (EC 3.1.3.9), encoded by WP_007123110.1.
- ATP + D-Glucose => ADP + D-Glucose 6-phosphate + H+ in the cytosol. Hexokinase (D-glucose:ATP) (EC 2.7.1.2), encoded by WP_007123416.1 or WP_007124003.1 or WP_040459057.1.
- Glycogen + Phosphate => D-Glucose 1-phosphate in the cytosol. Glycogen phosphorylase, no gene assigned.
- ATP + D-Glucose 1-phosphate + H+ => ADPglucose + Diphosphate in the cytosol. Glucose-1-phosphate adenylyltransferase (EC 2.7.7.27), encoded by WP_007124310.1.
- ADPglucose => ADP + Glycogen + H+ in the cytosol. Glycogen synthase (ADPGlc) (EC 2.4.1.21), no gene assigned.